Path2Models BMID000000142432: Pyruvate metabolism
Organism: Mycobacterium intracellulare (strain ATCC 13950 / DSM 43223 / JCM 6384 / NCTC 13025 / 3600)
40 reactions and 70 genes.
The model assigns no subsystems; reactions are grouped by the KEGG pathway of their KEGG reaction, so a group may be only a fragment of its pathway. Arrows are two-way because the pipeline did not curate directions.

1. Acetyl-CoA:acetyl-CoA C-acetyltransferase (MNXR341_i), EC 2.3.1.16, 2.3.1.9
   CoA + acetoacetyl-CoA(4-) <=> 2 acetyl-CoA(4-)  (intracellular)
   Genes: fadA6 [OCU_05170] or OCU_RS27595 [OCU_05290] or OCU_RS27700 [OCU_05500] or OCU_RS28575 [OCU_07250] or OCU_RS29205 [OCU_08530] or OCU_RS29495 [OCU_09120] or OCU_RS29670 [OCU_09470] or OCU_RS30425 [OCU_11020] or OCU_RS31565 [OCU_13430] or OCU_RS31760 [OCU_13840] or OCU_RS31900 [OCU_14120] or OCU_RS32945 [OCU_16270] or OCU_RS33085 [OCU_16550] or OCU_RS35270 [OCU_21080] or OCU_RS37965 [OCU_26670] or OCU_RS43315 [OCU_37750] or OCU_RS48375 [OCU_48210]

2. acetyl-CoA:enzyme N6-(dihydrolipoyl)lysine S-acetyltransferase (MNXR15075_i), EC 2.3.1.12
   dihydrolipoylprotein + acetyl-CoA(4-) <=> CoA + [Dihydrolipoyllysine-residue acetyltransferase] S-acetyldihydrolipoyllysine  (intracellular)
   Genes: OCU_RS33635 [OCU_17650] or OCU_RS28140 [OCU_06390] or OCU_RS28585 [OCU_07270] or pdhA [OCU_17630] or bkdB [OCU_17640] or aceE [OCU_22010] or OCU_RS38420 [OCU_27660] or OCU_RS38425 [OCU_27670] or OCU_RS45070 [OCU_41360] or lpdA [OCU_45540]

3. R03270 (MNXR59470_i), EC 1.2.4.1
   H(+) + [Dihydrolipoyllysine-residue acetyltransferase] S-acetyldihydrolipoyllysine + Thiamine diphosphate <=> 2-Hydroxyethyl-ThPP + Enzyme N6-(lipoyl)lysine  (intracellular)
   Genes: OCU_RS28585 [OCU_07270] or pdhA [OCU_17630] or bkdB [OCU_17640] or aceE [OCU_22010] or OCU_RS38420 [OCU_27660] or OCU_RS38425 [OCU_27670] or OCU_RS28140 [OCU_06390] or OCU_RS33635 [OCU_17650] or OCU_RS45070 [OCU_41360] or lpdA [OCU_45540]

4. pyruvate:thiamin diphosphate acetaldehydetransferase (decarboxylating) (MNXR59103_i), EC 1.2.4.1, 2.2.1.6, 4.1.1.1
   H(+) + H(+) + pyruvate + Thiamine diphosphate <=> CO(2) + 2-Hydroxyethyl-ThPP  (intracellular)
   Genes: OCU_RS28585 [OCU_07270] or pdhA [OCU_17630] or bkdB [OCU_17640] or aceE [OCU_22010] or OCU_RS38420 [OCU_27660] or OCU_RS38425 [OCU_27670] or OCU_RS27755 [OCU_05610] or OCU_RS38180 [OCU_27140] or OCU_RS42610 [OCU_36300] or ilvN [OCU_36740] or OCU_RS42830 [OCU_36750] or OCU_RS45835 [OCU_42910] or OCU_RS48480 [OCU_48430] or OCU_RS28140 [OCU_06390] or OCU_RS33635 [OCU_17650] or OCU_RS45070 [OCU_41360] or lpdA [OCU_45540]

5. GTP:oxaloacetate carboxy-lyase (adding GTP;phosphoenolpyruvate-forming) (MNXR55831_i), EC 4.1.1.32
   H(+) + oxaloacetate + GTP <=> CO(2) + GDP(2-) + phosphoenolpyruvate  (intracellular)
   Genes: OCU_RS48660 [OCU_48820] or ppc [OCU_31780]

6. ITP:oxaloacetate carboxy-lyase (adding ITP; phosphoenolpyruvate-forming) (MNXR57656_i), EC 4.1.1.32, 4.1.1.49
   H(+) + CO(2) + phosphoenolpyruvate + IDP <=> ITP(3-) + oxaloacetate  (intracellular)
   Genes: OCU_RS48660 [OCU_48820] or ppc [OCU_31780]

7. (S)-malate:NAD+ oxidoreductase (MNXR3464_i), EC 1.1.1.299, 1.1.1.37, 1.1.1.38
   H(+) + NADH(2-) + oxaloacetate <=> NAD(+) + (S)-malate  (intracellular)
   Genes: OCU_RS31295 [OCU_12850]

8. (S)-malate hydro-lyase (fumarate-forming) (MNXR2338_i), EC 4.2.1.2
   H2O + fumarate(2-) <=> (S)-malate  (intracellular)
   Genes: OCU_RS30535 [OCU_11250]

9. (S)-malate:NAD+ oxidoreductase (decarboxylating) (MNXR3470_i), EC 1.1.1.38, 1.1.1.39, 1.1.1.40, 4.1.1.3
   NAD(+) + (S)-malate <=> NADH(2-) + CO(2) + pyruvate  (intracellular)
   Genes: OCU_RS31300 [OCU_12860] or OCU_RS34715 [OCU_19940]

10. phosphate:oxaloacetate carboxy-lyase (adding phosphate;phosphoenolpyruvate-forming) (MNXR4381_i), EC 4.1.1.31
   H(+) + oxaloacetate + phosphate <=> CO(2) + H2O + phosphoenolpyruvate  (intracellular)
   Genes: ppc [OCU_31780] or OCU_RS48660 [OCU_48820]

11. pyruvate:ubiquinone oxidoreductase (MNXR35807_i), EC 1.2.5.1
   H2O + pyruvate + Ubiquinone <=> CO(2) + acetate + Ubiquinol  (intracellular)
   Genes: OCU_RS44075 [OCU_39290]

12. ATP:acetate phosphotransferase (MNXR390_i), EC 2.7.2.1, 2.7.2.15
   acetyl phosphate(2-) + ADP <=> acetate + ATP  (intracellular)
   Genes: OCU_RS47540 [OCU_46410]

13. ATP:acetate adenylyltransferase (MNXR56306_i), EC 6.2.1.1
   H(+) + acetate + ATP <=> diphosphate(3-) + acetyl AMP  (intracellular)
   Genes: acs [OCU_04130]

14. acetyl adenylate:CoA acetyltransferase (MNXR56276_i), EC 6.2.1.1
   H(+) + AMP + acetyl-CoA(4-) <=> CoA + acetyl AMP  (intracellular)
   Genes: acs [OCU_04130]

15. ATP:pyruvate,phosphate phosphotransferase (MNXR4389_i), EC 2.7.9.1
   pyruvate + ATP + phosphate <=> H(+) + diphosphate(3-) + AMP + phosphoenolpyruvate  (intracellular)
   Genes: OCU_RS30695 [OCU_11570]

16. ATP:pyruvate 2-O-phosphotransferase (MNXR4545_i), EC 2.7.1.40
   pyruvate + ATP <=> H(+) + ADP + phosphoenolpyruvate  (intracellular)
   Genes: pyk [OCU_30030] or ndk [OCU_18070]

17. NTP:pyruvate O2-phosphotransferase (MNXR15015_i), EC 2.7.1.40
   pyruvate + ribonucleoside triphosphate <=> ribonucleoside diphosphate + phosphoenolpyruvate  (intracellular)
   Genes: pyk [OCU_30030]

18. ATP:oxaloacetate carboxy-lyase (transphosphorylating;phosphoenolpyruvate-forming) (MNXR4383_i), EC 4.1.1.49
   CO(2) + ADP + phosphoenolpyruvate <=> ATP + oxaloacetate  (intracellular)
   Genes: ppc [OCU_31780] or OCU_RS48660 [OCU_48820]

19. Pyruvate:carbon-dioxide ligase (ADP-forming) (MNXR4112_i), EC 6.4.1.1
   pyruvate + ATP + bicarbonate <=> H(+) + oxaloacetate + ADP + phosphate  (intracellular)
   Genes: OCU_RS26495 [OCU_03030]

20. (S)-Malate:(acceptor) oxidoreductase (MNXR59231_i), EC 1.1.5.4, 1.1.99.16
   H(+) + FAD + (S)-malate <=> H(+) + FADH2 + oxaloacetate  (intracellular)
   Genes: mqo [OCU_35400]

21. (S)-Lactate:oxaloacetate oxidoreductase (MNXR6946_i), EC 1.1.99.7
   pyruvate + (S)-malate <=> (S)-lactate + oxaloacetate  (intracellular)
   Genes: OCU_RS37925 [OCU_26590] or mftD [OCU_43440]

22. (S)-Lactate:ferricytochrome-c 2-oxidoreductase (MNXR3190_i), EC 1.1.2.3
   2 H(+) + pyruvate + 2 ferrocytochrome c <=> (S)-lactate + 2 ferricytochrome c  (intracellular)
   Genes: OCU_RS37925 [OCU_26590] or mftD [OCU_43440]

23. (S)-Lactate:NAD+ oxidoreductase (MNXR3215_i), EC 1.1.1.27
   H(+) + NADH(2-) + pyruvate <=> (S)-lactate + NAD(+)  (intracellular)
   Genes: OCU_RS37925 [OCU_26590] or mftD [OCU_43440]

24. enzyme N6-(dihydrolipoyl)lysine:NAD+ oxidoreductase (MNXR60456_i), EC 1.8.1.4
   H(+) + NADH(2-) + Enzyme N6-(lipoyl)lysine <=> dihydrolipoylprotein + NAD(+)  (intracellular)
   Genes: OCU_RS28140 [OCU_06390] or OCU_RS45070 [OCU_41360] or lpdA [OCU_45540] or OCU_RS33810 [OCU_17980] or OCU_RS33815 [OCU_17990] or sucB [OCU_22430] or OCU_RS28585 [OCU_07270] or pdhA [OCU_17630] or bkdB [OCU_17640] or OCU_RS33635 [OCU_17650] or aceE [OCU_22010] or OCU_RS38420 [OCU_27660] or OCU_RS38425 [OCU_27670]

25. acetaldehyde:NAD+ oxidoreductase (CoA-acetylating) (MNXR353_i), EC 1.2.1.10
   H(+) + NADH(2-) + acetyl-CoA(4-) <=> CoA + acetaldehyde + NAD(+)  (intracellular)
   Genes: OCU_RS27650 [OCU_05400] or OCU_RS32345 [OCU_15060]

26. oxaloacetate carboxy-lyase (pyruvate-forming) (MNXR3932_i), EC 1.1.1.38, 1.1.1.40, 4.1.1.-, 4.1.1.3
   H(+) + oxaloacetate <=> CO(2) + pyruvate  (intracellular)
   Genes: OCU_RS26495 [OCU_03030]

27. pyruvate:ferredoxin 2-oxidoreductase (CoA-acetylating) (MNXR56605_i), EC 1.2.7.-, 1.2.7.1
   H(+) + CO(2) + reduced ferredoxin + acetyl-CoA(4-) <=> CoA + oxidized ferredoxin + pyruvate  (intracellular)
   Genes: OCU_RS28140 [OCU_06390] or OCU_RS28585 [OCU_07270] or pdhA [OCU_17630] or bkdB [OCU_17640] or OCU_RS33635 [OCU_17650] or aceE [OCU_22010] or OCU_RS38420 [OCU_27660] or OCU_RS38425 [OCU_27670] or OCU_RS45070 [OCU_41360] or lpdA [OCU_45540]

28. Acetyl-CoA:formate C-acetyltransferase (MNXR4175_i), EC 1.97.1.4, 2.3.1.54
   CoA + pyruvate <=> acetyl-CoA(4-) + formate  (intracellular)
   Genes: OCU_RS28140 [OCU_06390] or OCU_RS28585 [OCU_07270] or pdhA [OCU_17630] or bkdB [OCU_17640] or OCU_RS33635 [OCU_17650] or aceE [OCU_22010] or OCU_RS38420 [OCU_27660] or OCU_RS38425 [OCU_27670] or OCU_RS45070 [OCU_41360] or lpdA [OCU_45540]

29. acetyl-CoA:3-methyl-2-oxobutanoate C-acetyltransferase (thioester-hydrolysing, carboxymethyl-forming) (MNXR3135_i), EC 2.3.3.13, 4.1.3.12
   H2O + acetyl-CoA(4-) + 3-methyl-2-oxobutanoate <=> H(+) + CoA + (2S)-2-isopropylmalate(2-)  (intracellular)
   Genes: leuA [OCU_03520]

30. acetyl-CoA:phosphate acetyltransferase (MNXR4502_i), EC 2.3.1.8
   CoA + acetyl phosphate(2-) <=> acetyl-CoA(4-) + phosphate  (intracellular)
   Genes: pta [OCU_46420]

31. acetyl-CoA:glyoxylate C-acetyltransferase (thioester-hydrolysing, carboxymethyl-forming) (MNXR3388_i), EC 2.3.3.9, 4.1.3.2
   H2O + acetyl-CoA(4-) + glyoxylate <=> H(+) + CoA + (S)-malate  (intracellular)
   Genes: OCU_RS38100 [OCU_26980]

32. (S)-malate:NADP+ oxidoreductase (MNXR3468_i), EC 1.1.1.299, 1.1.1.82
   H(+) + oxaloacetate + NADPH <=> NADP(+) + (S)-malate  (intracellular)
   Genes: OCU_RS31295 [OCU_12850]

33. Acetyl-CoA:carbon-dioxide ligase (ADP-forming) (MNXR358_i), EC 6.4.1.2
   H(+) + malonyl-CoA(5-) + ADP + phosphate <=> acetyl-CoA(4-) + ATP + bicarbonate  (intracellular)
   Genes: OCU_RS29440 [OCU_09010] or OCU_RS33605 [OCU_17590] or OCU_RS44960 [OCU_41130]

34. Acetate:CoA ligase (ADP-forming) (MNXR9724_i), EC 6.2.1.13
   CoA + acetate + ATP <=> acetyl-CoA(4-) + ADP + phosphate  (intracellular)
   Genes: acs [OCU_04130]

35. ATP:pyruvate,water phosphotransferase (MNXR4414_i), EC 2.7.9.2
   H2O + pyruvate + ATP <=> 2 H(+) + AMP + phosphoenolpyruvate + phosphate  (intracellular)
   Genes: pyk [OCU_30030]

36. diphosphate:acetate phosphotransferase (MNXR8294_i), EC 2.7.2.12
   acetyl phosphate(2-) + phosphate <=> diphosphate(3-) + acetate  (intracellular)
   Genes: OCU_RS47540 [OCU_46410]

37. Acetyl phosphate phosphohydrolase (MNXR461_i), EC 3.6.1.7
   H2O + acetyl phosphate(2-) <=> H(+) + acetate + phosphate  (intracellular)
   Genes: OCU_RS42570 [OCU_36220]

38. (R)-S-Lactoylglutathione methylglyoxal-lyase (isomerizing) (MNXR3231_i), EC 4.4.1.5
   methylglyoxal + glutathione <=> (R)-S-lactoylglutathionate(1-)  (intracellular)
   Genes: OCU_RS42540 [OCU_36160]

39. (R)-S-Lactoylglutathione hydrolase (MNXR2772_i), EC 3.1.2.6
   H(+) + (R)-lactate + glutathione <=> (R)-S-lactoylglutathionate(1-) + H2O  (intracellular)
   Genes: OCU_RS46380 [OCU_44000]

40. Succinate:ubiquinone oxidoreductase (MNXR35686_i), EC 1.3.5.1
   succinate(2-) + Ubiquinone <=> Ubiquinol + fumarate(2-)  (intracellular)
   Genes: sdhC [OCU_41540] or OCU_RS45170 [OCU_41550] or sdhA [OCU_41560] or OCU_RS45180 [OCU_41570] or OCU_RS48340 [OCU_48130] or OCU_RS48345 [OCU_48140]